De Novo Triacylglycerol Biosynthesis TG(16:0/18:3(9Z,12Z,15Z)/22:4(7Z,10Z,13Z,16Z)) (SMP0089308, PW090328)

Organism: Rattus norvegicus
Category: Metabolic

Summary:
A triglyceride (TG, triacylglycerol, TAG, or triacylglyceride) is an ester derived from glycerol and three fatty acids. Triglycerides are the main constituents of body fat in humans and other animals, as well as vegetable fat. They are also present in the blood to enable the bidirectional transference of adipose fat and blood glucose from the liver, and are a major component of human skin oils (Wikipedia). De novo biosynthesis of triglycerides is also known as the phosphatidic acid pathway, and it is mainly associated with the liver and adipose tissue. All membrane-localized enzymes are coloured dark green in the image. First, dihydroxyacetone phosphate (or glycerone phosphate) from glycolysis is used by the cytosolic enzyme glycerol-3-phosphate dehydrogenase [NAD(+)] to synthesize sn-glycerol 3-phosphate. Second, the mitochondrial outer membrane enzyme glycerol-3-phosphate acyltransferase esterifies an acyl-group to the sn-1 position of sn-glycerol 3-phosphate to form 1-acyl-sn-glycerol 3-phosphate (lysophosphatidic acid or LPA). The next three steps are localized to the endoplasmic reticulum membrane. The enzyme 1-acyl-sn-glycerol-3-phosphate acyltransferase converts LPA into phosphatidic acid (1,2-diacyl-sn-glycerol 3-phosphate) by esterifying an acyl-group to the sn-2 position of the glycerol backbone. Next, magnesium-dependent phosphatidate phosphatase catalyzes the conversion of phosphatidic acid into diacylglycerol. Last, the enzyme diacylglycerol O-acyltransferase synthesizes triacylglycerol from diacylglycerol and a fatty acyl-CoA.

Reactions and transport:
1. NADH + Dihydroxyacetone phosphate + Hydrogen Ion => NAD + Glycerol 3-phosphate; catalysed by Glycerol-3-phosphate dehydrogenase [NAD(+)], cytoplasmic (Gpd1l)
2. Palmityl-CoA + Glycerol 3-phosphate => Coenzyme A + LPA(16:0/0:0); catalysed by Glycerol-3-phosphate acyltransferase 2, mitochondrial (Gpat2)
3. Transport: LPA(16:0/0:0) [Mitochondrial Outer Membrane] => LPA(16:0/0:0) [Endoplasmic Reticulum Membrane]
4. alpha-Linolenoyl-CoA + LPA(16:0/0:0) => Coenzyme A + PA(16:0/18:3(9Z,12Z,15Z)); catalysed by 1-acylglycerol-3-phosphate O-acyltransferase 1
5. Water + PA(16:0/18:3(9Z,12Z,15Z)) => DG(16:0/18:3(9Z,12Z,15Z)/0:0) + Phosphate; catalysed by Lipin 2
6. DG(16:0/18:3(9Z,12Z,15Z)/0:0) + Adrenoyl-CoA => Coenzyme A + TG(16:0/18:3(9Z,12Z,15Z)/22:4(7Z,10Z,13Z,16Z)); catalysed by Diacylglycerol O-acyltransferase (Dgat1)

Linked pathways:
Glycolysis via Dihydroxyacetone phosphate

Proteins:
Glycerol-3-phosphate dehydrogenase [NAD(+)] (Gpd1l, D3ZAP9); Glycerol-3-phosphate acyltransferase 2, mitochondrial (Gpat2, D3ZI76); 1-acylglycerol-3-phosphate O-acyltransferase 1; Lipin 2; Diacylglycerol O-acyltransferase 1 (Dgat1, Q9ERM3)

Metabolites:
Adrenoyl-CoA; Coenzyme A; DG(16:0/18:3(9Z,12Z,15Z)/0:0); Dihydroxyacetone phosphate; Glycerol 3-phosphate; Hydrogen Ion; LPA(16:0/0:0); NAD; NADH; PA(16:0/18:3(9Z,12Z,15Z)); Palmityl-CoA; Phosphate; TG(16:0/18:3(9Z,12Z,15Z)/22:4(7Z,10Z,13Z,16Z)); Water; alpha-Linolenoyl-CoA